A KEGG organism pathway
Organism: Enterobacter pseudoroggenkampii (Prokaryotes > Bacteria > Enterobacteria > Enterobacter) (part 3 of 3)
Derived from the reference map by orthology, which does not show that the pathway is active here.

Further reactions:
  Phosphatidylcholine <=> (9Z,12Z,15Z)-Octadecatrienoic acid. Phosphatidylcholine + H2O <=> 2-Acyl-sn-glycero-3-phosphocholine + (9Z,12Z,15Z)-Octadecatrienoic acid (R07860, EC 3.1.1.32). Catalysed by phospholipase A1/A2: pldA.
  ADP <=> ATP. ATP + NDP <=> ADP + Nucleoside triphosphate (R00331, EC 2.7.4.6). Catalysed by nucleoside-diphosphate kinase: ndk (QVH39_17280).
  L-Glutamate 5-semialdehyde <=> L-Glutamyl 5-phosphate. L-Glutamate 5-semialdehyde + Orthophosphate + NADP+ <=> L-Glutamyl 5-phosphate + NADPH + H+ (R03313, EC 1.2.1.41). Catalysed by glutamate-5-semialdehyde dehydrogenase: proA (QVH39_04350).
  N-Acetyl-L-glutamate 5-semialdehyde <=> N-Acetyl-L-glutamate 5-phosphate. N-Acetyl-L-glutamate 5-semialdehyde + Orthophosphate + NADP+ <=> N-Acetyl-L-glutamate 5-phosphate + NADPH + H+ (R03443, EC 1.2.1.38). Catalysed by N-acetyl-gamma-glutamyl-phosphate reductase: argC (QVH39_22585).
  L-Ornithine <=> Putrescine. L-Ornithine <=> Putrescine + CO2 (R00670, EC 4.1.1.17). Catalysed by ornithine decarboxylase: speF (QVH39_06250), QVH39_19405.
  N-Methylputrescine <=> 1-Methylpyrrolinium. N-Methylputrescine + Oxygen + H+ <=> 1-Methylpyrrolinium + Hydrogen peroxide + Ammonia (R04027, EC 1.4.3.21). Catalysed by primary-amine oxidase: tynA.
  S-Adenosylmethioninamine + Putrescine <=> Spermidine. S-Adenosylmethioninamine + Putrescine <=> 5'-Methylthioadenosine + Spermidine (R01920, EC 2.5.1.16). Catalysed by spermidine synthase: speE (QVH39_03725).
  sn-Glycerol 3-phosphate <=> Glycerone phosphate. sn-Glycerol 3-phosphate + NAD+ <=> Glycerone phosphate + NADH + H+ (R00842, EC 1.1.1.94). Catalysed by glycerol-3-phosphate dehydrogenase (NAD(P)+): gpsA (QVH39_00620).
  sn-Glycerol 3-phosphate <=> Glycerone phosphate. sn-Glycerol 3-phosphate + NADP+ <=> Glycerone phosphate + NADPH + H+ (R00844, EC 1.1.1.94). Catalysed by glycerol-3-phosphate dehydrogenase (NAD(P)+): gpsA.
  sn-Glycerol 3-phosphate <=> Glycerone phosphate. sn-Glycerol 3-phosphate + FAD <=> Glycerone phosphate + FADH2 (R00848, EC 1.1.5.3). Catalysed by glycerol-3-phosphate dehydrogenase: glpA (QVH39_16000), glpD (QVH39_21645); glycerol-3-phosphate dehydrogenase subunit B: glpB (QVH39_16005); glycerol-3-phosphate dehydrogenase subunit C: glpC (QVH39_16010).
  sn-Glycerol 3-phosphate <=> 1-Acyl-sn-glycerol 3-phosphate. sn-Glycerol 3-phosphate + Acyl-CoA <=> 1-Acyl-sn-glycerol 3-phosphate + CoA (R00851, EC 2.3.1.15). Catalysed by glycerol-3-phosphate O-acyltransferase: plsB (QVH39_01465).
  sn-Glycerol 3-phosphate <=> 1-Acyl-sn-glycerol 3-phosphate. Acyl phosphate + sn-Glycerol 3-phosphate <=> 1-Acyl-sn-glycerol 3-phosphate + Orthophosphate (R12241, EC 2.3.1.275). Catalysed by acyl phosphate:glycerol-3-phosphate acyltransferase: plsY (QVH39_19770).
  D-Ribulose 5-phosphate <=> D-Xylulose 5-phosphate (R01529, EC 5.1.3.1). Catalysed by ribulose-phosphate 3-epimerase: rpe (QVH39_21470).
  2-Polyprenyl-6-methoxyphenol <=> 2-Polyprenyl-6-methoxy-1,4-benzoquinone. 2-Polyprenyl-6-methoxyphenol + Oxygen <=> 2-Polyprenyl-6-methoxy-1,4-benzoquinone + H2O (R08773, EC 1.14.13.-). Catalysed by 2-octaprenyl-6-methoxyphenol hydroxylase: ubiH.
  2-Polyprenyl-6-methoxy-1,4-benzoquinone <=> 2-Polyprenyl-3-methyl-6-methoxy-1,4-benzoquinone. 2-Polyprenyl-6-methoxy-1,4-benzoquinone + S-Adenosyl-L-methionine <=> 2-Polyprenyl-3-methyl-6-methoxy-1,4-benzoquinone + S-Adenosyl-L-homocysteine (R08774). Catalysed by demethylmenaquinone methyltransferase / 2-methoxy-6-polyprenyl-1,4-benzoquinol methylase: ubiE.
  2-Polyprenyl-3-methyl-6-methoxy-1,4-benzoquinone <=> 2-Polyprenyl-3-methyl-5-hydroxy-6-methoxy-1,4-benzoquinone. 2-Polyprenyl-3-methyl-6-methoxy-1,4-benzoquinone + Reduced acceptor + Oxygen <=> 2-Polyprenyl-3-methyl-5-hydroxy-6-methoxy-1,4-benzoquinone + Acceptor + H2O (R08775, EC 1.14.13.-). Catalysed by 3-demethoxyubiquinol 3-hydroxylase: ubiF.
  D-Fructose 6-phosphate <=> D-Fructose 1,6-bisphosphate. ATP + D-Fructose 6-phosphate <=> ADP + D-Fructose 1,6-bisphosphate (R00756, EC 2.7.1.11). Catalysed by 6-phosphofructokinase 1: pfkA (QVH39_22735); 6-phosphofructokinase 2: pfkB (QVH39_09295).
  D-Fructose 1,6-bisphosphate <=> Glycerone phosphate + D-Glyceraldehyde 3-phosphate (R01068, EC 4.1.2.13). Catalysed by fructose-bisphosphate aldolase, class II: QVH39_01665, fbaA (QVH39_19195); fructose-bisphosphate aldolase, class I: fbaB (QVH39_15430).
  D-Glyceraldehyde 3-phosphate <=> Glycerone phosphate (R01015, EC 5.3.1.1). Catalysed by triosephosphate isomerase (TIM): tpiA (QVH39_22715).
  D-Glyceraldehyde 3-phosphate <=> 3-Phospho-D-glyceroyl phosphate. D-Glyceraldehyde 3-phosphate + Orthophosphate + NAD+ <=> 3-Phospho-D-glyceroyl phosphate + NADH + H+ (R01061, EC 1.2.1.12). Catalysed by glyceraldehyde 3-phosphate dehydrogenase (phosphorylating): gapA (QVH39_09070), gap (QVH39_10995), gap (QVH39_13915).
  D-Glyceraldehyde 3-phosphate + D-Fructose 6-phosphate <=> D-Erythrose 4-phosphate + D-Xylulose 5-phosphate. D-Fructose 6-phosphate + D-Glyceraldehyde 3-phosphate <=> D-Erythrose 4-phosphate + D-Xylulose 5-phosphate (R01067, EC 2.2.1.1). Catalysed by transketolase: QVH39_16185, QVH39_16190, tkt (QVH39_16880), tkt (QVH39_19210).
  D-Glyceraldehyde 3-phosphate + Sedoheptulose 7-phosphate <=> D-Xylulose 5-phosphate + D-Ribose 5-phosphate. Sedoheptulose 7-phosphate + D-Glyceraldehyde 3-phosphate <=> D-Ribose 5-phosphate + D-Xylulose 5-phosphate (R01641, EC 2.2.1.1). Catalysed by transketolase: QVH39_16185, QVH39_16190, tkt.
  D-Ribose 5-phosphate <=> 5-Phospho-alpha-D-ribose 1-diphosphate. ATP + D-Ribose 5-phosphate <=> AMP + 5-Phospho-alpha-D-ribose 1-diphosphate (R01049, EC 2.7.6.1). Catalysed by ribose-phosphate pyrophosphokinase: prs (QVH39_13475).
  D-Ribose 5-phosphate <=> D-Ribulose 5-phosphate (R01056, EC 5.3.1.6). Catalysed by ribose 5-phosphate isomerase A: rpiA (QVH39_19170).
  D-Glyceraldehyde 3-phosphate + Sedoheptulose 7-phosphate <=> D-Erythrose 4-phosphate + D-Fructose 6-phosphate. Sedoheptulose 7-phosphate + D-Glyceraldehyde 3-phosphate <=> D-Erythrose 4-phosphate + D-Fructose 6-phosphate (R08575, EC 2.2.1.2). Catalysed by transaldolase: tal (QVH39_03250), tal (QVH39_16875).
  D-Fructose 6-phosphate <=> D-Fructose 1,6-bisphosphate. D-Fructose 1,6-bisphosphate + H2O <=> D-Fructose 6-phosphate + Orthophosphate (R00762, EC 3.1.3.11). Catalysed by fructose-1,6-bisphosphatase II: glpX (QVH39_22695); fructose-1,6-bisphosphatase I: fbp (QVH39_02370).
  L-2-Aminoadipate <=> 2-Oxoadipate. L-2-Aminoadipate + 2-Oxoglutarate <=> 2-Oxoadipate + L-Glutamate (R01939, EC 2.6.1.39). Catalysed by 2-aminoadipate transaminase: QVH39_17990.
  2-Oxoadipate <=> Glutaryl-CoA. 2-Oxoadipate + CoA + NAD+ <=> Glutaryl-CoA + CO2 + NADH + H+ (R01933, EC 1.2.1.-). Catalysed by dihydrolipoyl dehydrogenase: lpdA; 2-oxoglutarate dehydrogenase E2 component (dihydrolipoamide succinyltransferase): odhB.
  Indole <=> L-Tryptophan. L-Serine + Indole <=> L-Tryptophan + H2O (R00674, EC 4.2.1.20). Catalysed by tryptophan synthase alpha chain: trpA; tryptophan synthase beta chain: trpB.
  S-Adenosyl-L-methionine <=> S-Adenosylmethioninamine. S-Adenosyl-L-methionine + H+ <=> S-Adenosylmethioninamine + CO2 (R00178, EC 4.1.1.50). Catalysed by S-adenosylmethionine decarboxylase: speD (QVH39_03720).
  Shikimate <=> 3-Dehydroshikimate. Shikimate + PQQ <=> 3-Dehydroshikimate + PQQH2 (R02415, EC 1.1.5.8). Catalysed by quinate dehydrogenase (quinone): QVH39_11165.
  L-Arginine <=> L-Citrulline. L-Arginine + H2O <=> L-Citrulline + Ammonia (R00552, EC 3.5.3.6). Catalysed by arginine deiminase: arcA (QVH39_02530).
  L-Arginine <=> Agmatine. L-Arginine <=> Agmatine + CO2 (R00566, EC 4.1.1.19). Catalysed by arginine decarboxylase: speA (QVH39_19230).
  Agmatine <=> Putrescine. Agmatine + H2O <=> Putrescine + Urea (R01157, EC 3.5.3.11). Catalysed by agmatinase: speB (QVH39_19225).
  Prephenate <=> 3-(4-Hydroxyphenyl)pyruvate. Prephenate + NAD+ <=> 3-(4-Hydroxyphenyl)pyruvate + CO2 + NADH + H+ (R01728, EC 1.3.1.12). Catalysed by chorismate mutase / prephenate dehydrogenase: tyrA.
  Isocitrate <=> Oxalosuccinate. Isocitrate + NADP+ <=> Oxalosuccinate + NADPH + H+ (R01899, EC 1.1.1.42). Catalysed by isocitrate dehydrogenase: icd (QVH39_08960).
  Oxalosuccinate <=> 2-Oxoglutarate. Oxalosuccinate <=> 2-Oxoglutarate + CO2 (R00268, EC 1.1.1.42). Catalysed by isocitrate dehydrogenase: icd.
  (S)-Malate <=> Oxaloacetate. (S)-Malate + Quinone <=> Oxaloacetate + Hydroquinone (R00361, EC 1.1.5.4). Catalysed by malate dehydrogenase (quinone): mqo (QVH39_15910).
  (S)-Malate <=> Fumarate. (S)-Malate <=> Fumarate + H2O (R01082, EC 4.2.1.2). Catalysed by fumarate hydratase D: fumD (QVH39_09650); fumarate hydratase, class I: QVH39_07875, fumA (QVH39_09970), fumA (QVH39_14900); fumarate hydratase, class II: fumC (QVH39_09975).
  D-Glucose 1-phosphate <=> alpha-D-Glucose 6-phosphate (R00959, EC 5.4.2.2). Catalysed by phosphoglucomutase: pgm (QVH39_06240).
  alpha-D-Glucose 6-phosphate <=> beta-D-Glucose 6-phosphate (R02739, EC 5.1.3.15, 5.3.1.9). Catalysed by glucose-6-phosphate 1-epimerase: QVH39_09065; glucose-6-phosphate isomerase: pgi (QVH39_01245).
  beta-D-Glucose 6-phosphate <=> D-Glucono-1,5-lactone 6-phosphate. beta-D-Glucose 6-phosphate + NADP+ <=> D-Glucono-1,5-lactone 6-phosphate + NADPH + H+ (R02736, EC 1.1.1.363, 1.1.1.49). Catalysed by glucose-6-phosphate 1-dehydrogenase: zwf (QVH39_14300).
  D-Glucono-1,5-lactone 6-phosphate <=> 6-Phospho-D-gluconate. D-Glucono-1,5-lactone 6-phosphate + H2O <=> 6-Phospho-D-gluconate (R02035, EC 3.1.1.31). Catalysed by 6-phosphogluconolactonase: QVH39_02440, pgl (QVH39_06535).
  6-Phospho-D-gluconate <=> D-Ribulose 5-phosphate. 6-Phospho-D-gluconate + NADP+ <=> D-Ribulose 5-phosphate + CO2 + NADPH + H+ (R01528, EC 1.1.1.44). Catalysed by 6-phosphogluconate dehydrogenase: gndA (QVH39_15170).
  6-Phospho-D-gluconate <=> D-Ribulose 5-phosphate. 6-Phospho-D-gluconate + NAD+ <=> D-Ribulose 5-phosphate + CO2 + NADH + H+ (R10221, EC 1.1.1.343). Catalysed by 6-phosphogluconate dehydrogenase: gndA.
  beta-D-Glucose 6-phosphate <=> D-Glucono-1,5-lactone 6-phosphate. beta-D-Glucose 6-phosphate + NAD+ <=> D-Glucono-1,5-lactone 6-phosphate + NADH + H+ (R10907, EC 1.1.1.363). Catalysed by glucose-6-phosphate 1-dehydrogenase: zwf.
  alpha-D-Glucose 6-phosphate <=> beta-D-Fructose 6-phosphate (R02740, EC 5.3.1.9). Catalysed by glucose-6-phosphate isomerase: pgi.
  alpha-D-Glucose 6-phosphate <=> D-Fructose 6-phosphate (R13199, EC 5.3.1.9). Catalysed by glucose-6-phosphate isomerase: pgi.
  D-Glucose 1-phosphate <=> D-Glucose 6-phosphate (R08639, EC 5.4.2.2). Catalysed by phosphoglucomutase: pgm.
  D-Glucose 6-phosphate <=> D-Glucose. ATP + D-Glucose <=> ADP + D-Glucose 6-phosphate (R00299, EC 2.7.1.2). Catalysed by glucokinase: glk (QVH39_16570).
  D-Gluconic acid <=> 6-Phospho-D-gluconate. ATP + D-Gluconic acid <=> ADP + 6-Phospho-D-gluconate (R01737, EC 2.7.1.12). Catalysed by gluconokinase: gntK (QVH39_01455).
  D-Glucose 6-phosphate <=> D-Fructose 6-phosphate (R00771, EC 5.3.1.9). Catalysed by glucose-6-phosphate isomerase: pgi.
  1D-myo-Inositol 3-phosphate <=> myo-Inositol. 1D-myo-Inositol 3-phosphate + H2O <=> myo-Inositol + Orthophosphate (R01187, EC 3.1.3.25). Catalysed by myo-inositol-1(or 4)-monophosphatase: suhB (QVH39_17370).
  myo-Inositol <=> 2,4,6/3,5-Pentahydroxycyclohexanone. myo-Inositol + NAD+ <=> 2,4,6/3,5-Pentahydroxycyclohexanone + NADH + H+ (R01183, EC 1.1.1.18). Catalysed by myo-inositol 2-dehydrogenase / D-chiro-inositol 1-dehydrogenase: iolG (QVH39_17145).
  Starch <=> D-Glucose 1-phosphate. Starch + Orthophosphate <=> Amylose + D-Glucose 1-phosphate (R02111, EC 2.4.1.1). Catalysed by glycogen phosphorylase: QVH39_12790, malP (QVH39_21620), glgP (QVH39_21650); 4-alpha-glucanotransferase: malQ (QVH39_21615).
  Starch <=> Maltose + Dextrin. Starch <=> Dextrin + Maltose (R02112, EC 3.2.1.1). Catalysed by alpha-amylase: QVH39_00795, amyA (QVH39_14730); maltose alpha-D-glucosyltransferase / alpha-amylase: QVH39_11205.
  Maltodextrin <=> Maltose. Maltodextrin + H2O <=> Maltose (R11262, EC 3.2.1.1). Catalysed by alpha-amylase: QVH39_00795, amyA; maltose alpha-D-glucosyltransferase / alpha-amylase: QVH39_11205.
  alpha,alpha-Trehalose <=> D-Glucose. alpha,alpha-Trehalose + H2O <=> 2 D-Glucose (R00010, EC 3.2.1.28). Catalysed by alpha,alpha-trehalase: QVH39_13930, QVH39_21950.
  L-Homoserine <=> O-Succinyl-L-homoserine. Succinyl-CoA + L-Homoserine <=> CoA + O-Succinyl-L-homoserine (R01777, EC 2.3.1.46). Catalysed by homoserine O-succinyltransferase/O-acetyltransferase: metA (QVH39_01160).
  O-Succinyl-L-homoserine <=> Succinate + L-Cystathionine. O-Succinyl-L-homoserine + L-Cysteine <=> L-Cystathionine + Succinate (R03260, EC 2.5.1.48). Catalysed by cystathionine gamma-synthase: metB (QVH39_22630).
  Succinate <=> Succinyl-CoA. ATP + Succinate + CoA <=> ADP + Orthophosphate + Succinyl-CoA (R00405, EC 6.2.1.5). Catalysed by succinyl-CoA synthetase alpha subunit: sucD (QVH39_06365); succinyl-CoA synthetase beta subunit: sucC (QVH39_06360).
  Succinate <=> Fumarate. Quinone + Succinate <=> Hydroquinone + Fumarate (R02164, EC 1.3.5.1). Catalysed by succinate dehydrogenase flavoprotein subunit: sdhA (QVH39_06340); succinate dehydrogenase iron-sulfur subunit: sdhB (QVH39_06345); succinate dehydrogenase cytochrome b subunit: sdhC (QVH39_06330); succinate dehydrogenase membrane anchor subunit: sdhD (QVH39_06335); succinate dehydrogenase flavoprotein subunit: frdA (QVH39_01940); succinate dehydrogenase iron-sulfur subunit: QVH39_01935; succinate dehydrogenase subunit C: frdC (QVH39_01930); succinate dehydrogenase subunit D: frdD (QVH39_01925).
  L-Threonine <=> Glycine. L-Threonine <=> Glycine + Acetaldehyde (R00751, EC 4.1.2.48). Catalysed by threonine aldolase: ltaE (QVH39_07315).
  L-Threonine <=> 2-Oxobutanoate. L-Threonine <=> 2-Oxobutanoate + Ammonia (R00996, EC 4.3.1.19). Catalysed by threonine dehydratase: tdcB, ilvA.
  Fe-coproporphyrin III <=> Coproporphyrin III. Fe-coproporphyrin III + 2 H+ <=> Coproporphyrin III + Fe2+ (R11329, EC 4.99.1.9). Catalysed by protoporphyrin/coproporphyrin ferrochelatase: hemH.
  Aminofructose 6-phosphate <=> Iminoerythrose 4-phosphate. Aminofructose 6-phosphate + D-Ribose 5-phosphate <=> Iminoerythrose 4-phosphate + Sedoheptulose 7-phosphate (R06590, EC 2.2.1.1). Catalysed by transketolase: QVH39_16185, QVH39_16190, tkt.
  Cadaverine <=> 5-Aminopentanal. Cadaverine + H2O + Oxygen <=> 5-Aminopentanal + Ammonia + Hydrogen peroxide (R06740, EC 1.4.3.21). Catalysed by primary-amine oxidase: tynA.
  AMP <=> ADP. ATP + AMP <=> 2 ADP (R00127, EC 2.7.4.3). Catalysed by adenylate kinase: adk (QVH39_05120).
  IMP <=> 1-(5'-Phosphoribosyl)-5-formamido-4-imidazolecarboxamide. IMP + H2O <=> 1-(5'-Phosphoribosyl)-5-formamido-4-imidazolecarboxamide (R01127, EC 3.5.4.10). Catalysed by phosphoribosylaminoimidazolecarboxamide formyltransferase / IMP cyclohydrolase: purH (QVH39_01140).
  IMP <=> Xanthosine 5'-phosphate. IMP + NAD+ + H2O <=> Xanthosine 5'-phosphate + NADH + H+ (R01130, EC 1.1.1.205). Catalysed by IMP dehydrogenase: guaB (QVH39_17210).
  Xanthosine 5'-phosphate <=> Xanthine. Xanthosine 5'-phosphate + Diphosphate <=> Xanthine + 5-Phospho-alpha-D-ribose 1-diphosphate (R02142, EC 2.4.2.22, 2.4.2.8). Catalysed by hypoxanthine phosphoribosyltransferase: hpt (QVH39_03750); xanthine phosphoribosyltransferase: gpt (QVH39_04325).
  Xanthosine 5'-phosphate <=> Xanthosine. Xanthosine 5'-phosphate + H2O <=> Xanthosine + Orthophosphate (R02719, EC 3.1.3.5). Catalysed by 5'-nucleotidase: nagD (QVH39_06175); 5'/3'-nucleotidase: surE (QVH39_18500); 5'-nucleotidase / UDP-sugar diphosphatase: ushA (QVH39_05145).
  Xanthosine <=> Xanthine. Xanthosine + Orthophosphate <=> Xanthine + alpha-D-Ribose 1-phosphate (R02297, EC 2.4.2.1). Catalysed by purine-nucleoside phosphorylase: xapA (QVH39_16665); purine-nucleoside phosphorylase: deoD (QVH39_03110); purine/pyrimidine-nucleoside phosphorylase: ppnP (QVH39_04635).
  L-Asparagine <=> L-Aspartate. ATP + L-Aspartate + Ammonia <=> AMP + Diphosphate + L-Asparagine (R00483, EC 6.3.1.1). Catalysed by aspartate--ammonia ligase: asnA (QVH39_23040).
  L-Asparagine <=> L-Aspartate. L-Asparagine + H2O <=> L-Aspartate + Ammonia (R00485, EC 3.5.1.1). Catalysed by L-asparaginase: QVH39_05580, ansA (QVH39_09095); L-asparaginase / beta-aspartyl-peptidase: iaaA (QVH39_06910).
  Sulfate <=> Adenylyl sulfate. ATP + Sulfate <=> Diphosphate + Adenylyl sulfate (R00529, EC 2.7.7.4). Catalysed by sulfate adenylyltransferase subunit 1: cysN (QVH39_18535); sulfate adenylyltransferase subunit 2: cysD (QVH39_18540).
  L-Asparagine <=> L-Aspartate. ATP + L-Aspartate + L-Glutamine + H2O <=> AMP + Diphosphate + L-Asparagine + L-Glutamate (R00578, EC 6.3.5.4). Catalysed by asparagine synthase (glutamine-hydrolysing): asnB (QVH39_06170).
  N-Acetylornithine <=> L-Ornithine. N-Acetylornithine + H2O <=> Acetate + L-Ornithine (R00669, EC 3.5.1.16). Catalysed by acetylornithine deacetylase: argE (QVH39_22590).
  Ethanol <=> Acetaldehyde. Ethanol + NADP+ <=> Acetaldehyde + NADPH + H+ (R00746, EC 1.1.1.2). Catalysed by alcohol/geraniol dehydrogenase (NADP+): QVH39_20725.
  Ethanol <=> Acetaldehyde. Ethanol + NAD+ <=> Acetaldehyde + NADH + H+ (R00754, EC 1.1.1.1). Catalysed by S-(hydroxymethyl)glutathione dehydrogenase / alcohol dehydrogenase: QVH39_11155; alcohol dehydrogenase: eutG (QVH39_16820); acetaldehyde dehydrogenase / alcohol dehydrogenase: adhE (QVH39_13265); alcohol dehydrogenase, propanol-preferring: adhP (QVH39_12135).
  5-Phosphoribosylamine <=> 5-Phospho-alpha-D-ribose 1-diphosphate. 5-Phosphoribosylamine + Diphosphate + L-Glutamate <=> L-Glutamine + 5-Phospho-alpha-D-ribose 1-diphosphate + H2O (R01072, EC 2.4.2.14). Catalysed by amidophosphoribosyltransferase: purF (QVH39_16280).
  L-Leucine <=> 4-Methyl-2-oxopentanoate. L-Leucine + 2-Oxoglutarate <=> 4-Methyl-2-oxopentanoate + L-Glutamate (R01090, EC 2.6.1.42). Catalysed by branched-chain amino acid aminotransferase: ilvE.
  alpha-D-Glucose <=> beta-D-Glucose (R01602, EC 5.1.3.3). Catalysed by aldose 1-epimerase: galM (QVH39_06480).
  beta-D-Glucose <=> beta-D-Glucose 6-phosphate. ATP + beta-D-Glucose <=> ADP + beta-D-Glucose 6-phosphate (R01600, EC 2.7.1.2). Catalysed by glucokinase: glk.
  Apo-[acyl-carrier protein] <=> Acyl-carrier protein. CoA + Apo-[acyl-carrier protein] <=> Adenosine 3',5'-bisphosphate + Acyl-carrier protein (R01625, EC 2.7.8.7). Catalysed by holo-[acyl-carrier protein] synthase: acpS (QVH39_17470); enterobactin synthetase component D / holo-[acyl-carrier protein] synthase: QVH39_02240, entD.
  alpha-D-Glucose <=> alpha-D-Glucose 6-phosphate. ATP + alpha-D-Glucose <=> ADP + alpha-D-Glucose 6-phosphate (R01786, EC 2.7.1.2). Catalysed by glucokinase: glk.
  (S)-3-Hydroxybutanoyl-CoA <=> Acetoacetyl-CoA. (S)-3-Hydroxybutanoyl-CoA + NAD+ <=> Acetoacetyl-CoA + NADH + H+ (R01975, EC 1.1.1.35). Catalysed by 3-hydroxyacyl-CoA dehydrogenase / enoyl-CoA hydratase / 3-hydroxybutyryl-CoA epimerase: fadJ (QVH39_16385); 3-hydroxyacyl-CoA dehydrogenase / enoyl-CoA hydratase / 3-hydroxybutyryl-CoA epimerase / enoyl-CoA isomerase: fadB (QVH39_22125).
  N-Acetylornithine <=> N-Acetyl-L-glutamate 5-semialdehyde. N-Acetylornithine + 2-Oxoglutarate <=> N-Acetyl-L-glutamate 5-semialdehyde + L-Glutamate (R02283, EC 2.6.1.11). Catalysed by acetylornithine/N-succinyldiaminopimelate aminotransferase: QVH39_21410.
  Prunasin <=> Mandelonitrile. Prunasin + H2O <=> Mandelonitrile + D-Glucose (R02558, EC 3.2.1.21). Catalysed by beta-glucosidase: bglX.
  (R,R)-Butane-2,3-diol <=> (R)-Acetoin. (R,R)-Butane-2,3-diol + NAD+ <=> (R)-Acetoin + NADH + H+ (R02946, EC 1.1.1.4). Catalysed by meso-butanediol dehydrogenase / (S,S)-butanediol dehydrogenase / diacetyl reductase: QVH39_05670.
  Prunasin <=> Amygdalin. Prunasin + D-Glucose <=> Amygdalin + H2O (R02985, EC 3.2.1.21). Catalysed by beta-glucosidase: bglX.
  (S)-3-Hydroxybutanoyl-CoA <=> Crotonoyl-CoA. (S)-3-Hydroxybutanoyl-CoA <=> Crotonoyl-CoA + H2O (R03026, EC 4.2.1.17). Catalysed by enoyl-CoA hydratase: paaF (QVH39_10620); 3-hydroxyacyl-CoA dehydrogenase / enoyl-CoA hydratase / 3-hydroxybutyryl-CoA epimerase: fadJ; 3-hydroxyacyl-CoA dehydrogenase / enoyl-CoA hydratase / 3-hydroxybutyryl-CoA epimerase / enoyl-CoA isomerase: fadB.
  (S,S)-Butane-2,3-diol <=> (S)-Acetoin. (S,S)-Butane-2,3-diol + NAD+ <=> (S)-Acetoin + NADH + H+ (R03707, EC 1.1.1.76). Catalysed by meso-butanediol dehydrogenase / (S,S)-butanediol dehydrogenase / diacetyl reductase: QVH39_05670.
  5-Phosphoribosylamine <=> 5'-Phosphoribosylglycinamide. ATP + 5-Phosphoribosylamine + Glycine <=> ADP + Orthophosphate + 5'-Phosphoribosylglycinamide (R04144, EC 6.3.4.13). Catalysed by phosphoribosylamine---glycine ligase: purD (QVH39_01135).
  5'-Phosphoribosylglycinamide <=> 5'-Phosphoribosyl-N-formylglycinamide. 10-Formyltetrahydrofolate + 5'-Phosphoribosylglycinamide <=> Tetrahydrofolate + 5'-Phosphoribosyl-N-formylglycinamide (R04325, EC 2.1.2.2). Catalysed by phosphoribosylglycinamide formyltransferase 1: purN (QVH39_17065).
  5'-Phosphoribosyl-N-formylglycinamide <=> 2-(Formamido)-N1-(5'-phosphoribosyl)acetamidine. ATP + 5'-Phosphoribosyl-N-formylglycinamide + L-Glutamine + H2O <=> ADP + Orthophosphate + 2-(Formamido)-N1-(5'-phosphoribosyl)acetamidine + L-Glutamate (R04463, EC 6.3.5.3). Catalysed by phosphoribosylformylglycinamidine synthase: purL (QVH39_17430).
  2-(Formamido)-N1-(5'-phosphoribosyl)acetamidine <=> Aminoimidazole ribotide. ATP + 2-(Formamido)-N1-(5'-phosphoribosyl)acetamidine <=> ADP + Orthophosphate + Aminoimidazole ribotide (R04208, EC 6.3.3.1). Catalysed by phosphoribosylformylglycinamidine cyclo-ligase: purM (QVH39_17060).
  Aminoimidazole ribotide <=> 5-Carboxyamino-1-(5-phospho-D-ribosyl)imidazole. ATP + Aminoimidazole ribotide + HCO3- <=> ADP + Orthophosphate + 5-Carboxyamino-1-(5-phospho-D-ribosyl)imidazole (R07404, EC 6.3.4.18). Catalysed by 5-(carboxyamino)imidazole ribonucleotide synthase: purK (QVH39_05230).
  5-Carboxyamino-1-(5-phospho-D-ribosyl)imidazole <=> 1-(5-Phospho-D-ribosyl)-5-amino-4-imidazolecarboxylate (R07405, EC 5.4.99.18). Catalysed by 5-(carboxyamino)imidazole ribonucleotide mutase: purE (QVH39_05235).
  1-(5-Phospho-D-ribosyl)-5-amino-4-imidazolecarboxylate <=> 1-(5'-Phosphoribosyl)-5-amino-4-(N-succinocarboxamide)-imidazole. ATP + 1-(5-Phospho-D-ribosyl)-5-amino-4-imidazolecarboxylate + L-Aspartate <=> ADP + Orthophosphate + 1-(5'-Phosphoribosyl)-5-amino-4-(N-succinocarboxamide)-imidazole (R04591, EC 6.3.2.6). Catalysed by phosphoribosylaminoimidazole-succinocarboxamide synthase: QVH39_16980.
  1-(5'-Phosphoribosyl)-5-amino-4-(N-succinocarboxamide)-imidazole <=> 1-(5'-Phosphoribosyl)-5-amino-4-imidazolecarboxamide. 1-(5'-Phosphoribosyl)-5-amino-4-(N-succinocarboxamide)-imidazole <=> Fumarate + 1-(5'-Phosphoribosyl)-5-amino-4-imidazolecarboxamide (R04559, EC 4.3.2.2). Catalysed by adenylosuccinate lyase: purB (QVH39_08935).
  1-(5'-Phosphoribosyl)-5-amino-4-imidazolecarboxamide <=> 1-(5'-Phosphoribosyl)-5-formamido-4-imidazolecarboxamide. 10-Formyltetrahydrofolate + 1-(5'-Phosphoribosyl)-5-amino-4-imidazolecarboxamide <=> Tetrahydrofolate + 1-(5'-Phosphoribosyl)-5-formamido-4-imidazolecarboxamide (R04560, EC 2.1.2.3). Catalysed by phosphoribosylaminoimidazolecarboxamide formyltransferase / IMP cyclohydrolase: purH.
  5'-Phosphoribosylglycinamide <=> 5'-Phosphoribosyl-N-formylglycinamide. Formate + ATP + 5'-Phosphoribosylglycinamide <=> ADP + Orthophosphate + 5'-Phosphoribosyl-N-formylglycinamide (R06974, EC 6.3.1.21). Catalysed by phosphoribosylglycinamide formyltransferase 2: purT (QVH39_14285).
  (2S,3S)-3-Hydroxy-2-methylbutanoyl-CoA <=> 2-Methylacetoacetyl-CoA. (2S,3S)-3-Hydroxy-2-methylbutanoyl-CoA + NAD+ <=> 2-Methylacetoacetyl-CoA + NADH + H+ (R04203, EC 1.1.1.35). Catalysed by 3-hydroxyacyl-CoA dehydrogenase / enoyl-CoA hydratase / 3-hydroxybutyryl-CoA epimerase: fadJ; 3-hydroxyacyl-CoA dehydrogenase / enoyl-CoA hydratase / 3-hydroxybutyryl-CoA epimerase / enoyl-CoA isomerase: fadB.
  (2S,3S)-3-Hydroxy-2-methylbutanoyl-CoA <=> 2-Methylbut-2-enoyl-CoA. (2S,3S)-3-Hydroxy-2-methylbutanoyl-CoA <=> 2-Methylbut-2-enoyl-CoA + H2O (R04204, EC 4.2.1.17). Catalysed by enoyl-CoA hydratase: paaF; 3-hydroxyacyl-CoA dehydrogenase / enoyl-CoA hydratase / 3-hydroxybutyryl-CoA epimerase: fadJ; 3-hydroxyacyl-CoA dehydrogenase / enoyl-CoA hydratase / 3-hydroxybutyryl-CoA epimerase / enoyl-CoA isomerase: fadB.
  2-Octaprenyl-6-methoxy-1,4-benzoquinone <=> 2-Octaprenyl-3-methyl-6-methoxy-1,4-benzoquinone. 2-Octaprenyl-6-methoxy-1,4-benzoquinone + S-Adenosyl-L-methionine <=> 2-Octaprenyl-3-methyl-6-methoxy-1,4-benzoquinone + S-Adenosyl-L-homocysteine (R04990). Catalysed by demethylmenaquinone methyltransferase / 2-methoxy-6-polyprenyl-1,4-benzoquinol methylase: ubiE.
  2-Octaprenyl-3-methyl-5-hydroxy-6-methoxy-1,4-benzoquinone <=> Ubiquinone-8. 2-Octaprenyl-3-methyl-5-hydroxy-6-methoxy-1,4-benzoquinone + S-Adenosyl-L-methionine <=> Ubiquinone-8 + S-Adenosyl-L-homocysteine (R05614, EC 2.1.1.64). Catalysed by 2-polyprenyl-6-hydroxyphenyl methylase / 3-demethylubiquinone-9 3-methyltransferase: ubiG.
  meso-2,3-Butanediol <=> (R)-Acetoin. meso-2,3-Butanediol + NAD+ <=> (R)-Acetoin + NADH + H+ (R10505, EC 1.1.1.-). Catalysed by meso-butanediol dehydrogenase / (S,S)-butanediol dehydrogenase / diacetyl reductase: QVH39_05670.
  UDP-glucose <=> D-Glucose 1-phosphate. UTP + D-Glucose 1-phosphate <=> Diphosphate + UDP-glucose (R00289, EC 2.7.7.9). Catalysed by UTP--glucose-1-phosphate uridylyltransferase: galU (QVH39_13280), galF (QVH39_15230).
  D-Fructose <=> D-Fructose 6-phosphate. ATP + D-Fructose <=> ADP + D-Fructose 6-phosphate (R00760, EC 2.7.1.4). Catalysed by fructokinase: mak (QVH39_04645), QVH39_11675, QVH39_12040.
  Sucrose <=> D-Fructose. Sucrose + H2O <=> D-Fructose + D-Glucose (R00801, EC 3.2.1.20, 3.2.1.26). Catalysed by alpha-glucosidase: malZ (QVH39_04680), QVH39_06860; beta-fructofuranosidase: QVH39_12025, QVH39_15475.
  UDP-glucose <=> alpha,alpha'-Trehalose 6-phosphate. UDP-glucose + alpha-D-Glucose 6-phosphate <=> UDP + alpha,alpha'-Trehalose 6-phosphate (R02737, EC 2.4.1.15). Catalysed by trehalose 6-phosphate synthase: otsA (QVH39_14520).
  alpha,alpha'-Trehalose 6-phosphate <=> alpha,alpha-Trehalose. alpha,alpha'-Trehalose 6-phosphate + H2O <=> alpha,alpha-Trehalose + Orthophosphate (R02778, EC 3.1.3.12). Catalysed by trehalose 6-phosphate phosphatase: otsB (QVH39_14525).
  Enzyme N6-(dihydrolipoyl)lysine + NAD+ <=> Enzyme N6-(lipoyl)lysine + NADH + H+ (R07618, EC 1.8.1.4). Catalysed by dihydrolipoyl dehydrogenase: lpdA.
  Sinigrin-6-phosphate + H2O <=> Allyl isothiocyanate + Sulfate + D-Glucose 6-phosphate (R13792, EC 3.2.1.86). Catalysed by 6-phospho-beta-glucosidase: QVH39_00230, QVH39_06830, QVH39_11640, ascB (QVH39_15610), QVH39_17055, QVH39_18335, QVH39_18860, bglA (QVH39_19105), QVH39_22200.

Other genes on the map:
  glpE (QVH39_21640): thiosulfate sulfurtransferase GlpE [K02439; EC 2.8.1.1]
  plsX (QVH39_08700): phosphate acyltransferase PlsX [K03621; EC 2.3.1.274]
  QVH39_20425: SCP2 domain-containing protein [K24843]

Name of this pathway: Biosynthesis of secondary metabolites - Enterobacter pseudoroggenkampii
KEGG pathway epu01110

Modules complete in this genome:
  Valine/isoleucine biosynthesis, pyruvate => valine / 2-oxobutanoate => isoleucine (M00019)
  Cysteine biosynthesis, serine => cysteine (M00021)
  Shikimate pathway, phosphoenolpyruvate + erythrose-4P => chorismate (M00022)
  Tryptophan biosynthesis, chorismate => tryptophan (M00023)
  Phenylalanine biosynthesis, chorismate => phenylpyruvate => phenylalanine (M00024)
  Riboflavin biosynthesis, plants and bacteria, GTP => riboflavin/FMN/FAD (M00125)
  C10-C20 isoprenoid biosynthesis, bacteria (M00364)
  Histidine biosynthesis, PRPP => histidine (M00026)
  Glyoxylate cycle (M00012)
  Menaquinone biosynthesis, chorismate (+ polyprenyl-PP) => menaquinol (M00116)
  Ubiquinone biosynthesis, prokaryotes, chorismate (+ polyprenyl-PP) => ubiquinol (M00117)
  Pantothenate biosynthesis, valine/L-aspartate => pantothenate (M00119)
  Threonine biosynthesis, aspartate => homoserine => threonine (M00018)
  Heme biosynthesis, plants and bacteria, glutamate => heme (M00121)
  C5 isoprenoid biosynthesis, non-mevalonate pathway (M00096)
  Trehalose biosynthesis, D-glucose-1P => trehalose (M00565)
  Leucine biosynthesis, 2-oxoisovalerate => 2-oxoisocaproate (M00432)
  Siroheme biosynthesis, glutamyl-tRNA => siroheme (M00846)
  Aerobactin biosynthesis, lysine => aerobactin (M00918)
  Ubiquinone biosynthesis, O2-independent, prokaryotes, chorismate (+ polyprenyl-PP) => ubiquinol (M00989)
